One subsystem of AGORA2 Blautia nov ERR1204065, a genome-scale metabolic model of Blautia nov ERR1204065, version 2.01: 3 reactions and 8 genes.

1. prephenate dehydrogenase, EC 1.3.1.12
   NAD+ + Prephenate => 3-(4-hydroxyphenyl)pyruvate + CO2 + NADH  (cytosol)
   Genes: ERR1204065.contigs.RAST.CDS.2807
   MetaNetX MNXR4402

2. Tyrosine Transaminase, EC 2.6.1.1, 2.6.1.5, 2.6.1.57, 2.6.1.9
   2-Oxoglutarate + L-tyrosine <=> 3-(4-hydroxyphenyl)pyruvate + L-glutamate  (cytosol)
   Genes: (ERR1204065.contigs.RAST.CDS.108 or ERR1204065.contigs.RAST.CDS.3346 or ERR1204065.contigs.RAST.CDS.1897 or ERR1204065.contigs.RAST.CDS.1330 or ERR1204065.contigs.RAST.CDS.3295 or ERR1204065.contigs.RAST.CDS.2590) or ERR1204065.contigs.RAST.CDS.1897 or (ERR1204065.contigs.RAST.CDS.321 and unknown gene)
   KEGG R00734; MetaNetX MNXR105000

3. PrephenateNADP+ oxidoreductase(decarboxylating), EC 1.3.1.13
   NADP+ + Prephenate => 3-(4-hydroxyphenyl)pyruvate + CO2 + NADPH  (cytosol)
   Genes: ERR1204065.contigs.RAST.CDS.2807
   MetaNetX MNXR4403

Genes: ERR1204065.contigs.RAST.CDS.2807, ERR1204065.contigs.RAST.CDS.108, ERR1204065.contigs.RAST.CDS.3346, ERR1204065.contigs.RAST.CDS.1897, ERR1204065.contigs.RAST.CDS.1330, ERR1204065.contigs.RAST.CDS.3295, ERR1204065.contigs.RAST.CDS.2590, ERR1204065.contigs.RAST.CDS.321

Subsystem: Tyrosine metabolism